One subsystem of Eubacterium biforme DSM 3989 (cgj-tang/MAMBO_MCMC_run), a genome-scale metabolic model of Holdemanella biformis DSM 3989: 25 reactions and 9 genes.
The model file names no subsystems; reactions are grouped by the subsystem or pathway that their identifiers have in BiGG, VMH, KEGG or MetaCyc, so a group may be only a fragment of its pathway.

1. CDP-glycerol polyglycerophosphate glycerophosphotransferase
   N-Acetyl-beta-D-mannosaminyl-1,4-N-acetyl-D- glucosaminyldiphosphoundecaprenol + 45 CDPglycerol ⇌ 45 CMP + 45 H+ + Prenol-45n teichoic acid  (cytosol)
   Genes: 0000000.0.peg.1750 [g103] and 0000000.0.peg.1751 [g104]

2. Teichoic acid unsubstituted export
   Peptidoglycan polymer (n-1 subunits) + Prenol-45n teichoic acid ⇌ glycerol teichoic acid (n=45), linked, unsubstituted + Undecaprenyl phosphate  (cytosol)
   Genes: 0000000.0.peg.116 [g417] and 0000000.0.peg.1747 [g418] and 0000000.0.peg.1748 [g419]

3. Teichoic acid D-alanine substituted export
   Peptidoglycan polymer (n-1 subunits) + Prenol-45n teichoic acid-alanine substituted ⇌ glycerol teichoic acid (n=45), linked, D-ala substituted + Undecaprenyl phosphate  (cytosol)
   Genes: 0000000.0.peg.116 [g417] and 0000000.0.peg.1747 [g418] and 0000000.0.peg.1748 [g419]

4. Teichoic acid glucose substituted export
   Peptidoglycan polymer (n-1 subunits) + Prenol-45n teichoic acid-glucose substituted ⇌ glycerol teichoic acid (n=45), linked, glucose substituted + Undecaprenyl phosphate  (cytosol)
   Genes: 0000000.0.peg.116 [g417] and 0000000.0.peg.1747 [g418] and 0000000.0.peg.1748 [g419]

5. Hexadecanoyl(palmitoyl)-glycerol-3-phosphate O-acyltransferase
   Glycerol 3-phosphate + fa6coa,Iso-C16:0 CoA Isohexadecanoyl-CoA ⇌ 1-hexadecanoyl-sn-glycerol 3-phosphate + CoA  (cytosol)
   Genes: 0000000.0.peg.704 [g183]

6. Peptidoglycan subunit synthesis
   Peptidoglycan polymer (n-1 subunits) + H+ + Undecaprenyl-diphospho-N-acetylmuramoyl-(N-acetylglucosamine)-L-ala-D-glu-meso-2,6-diaminopimeloyl-D-ala-D-ala → Peptidoglycan polymer (n subunits) + CO2 + Undecaprenyl diphosphate  (cytosol)
   Genes: 0000000.0.peg.225 [g333] or 0000000.0.peg.481 [g334]

7. Tetradecanoyl-CoA(myristoyl)-glycerol-3-phosphate O-acyltransferase
   Glycerol 3-phosphate + Tetradecanoyl-CoA (n-C14:0CoA) ⇌ 1-tetradecanoyl-sn-glycerol 3-phosphate + CoA  (cytosol)
   Genes: 0000000.0.peg.704 [g183]

8. myristoyl-lipoteichoic acid synthesis (n=24), linked, unsubstituted, EC 2.7.8.12
   24 CDPglycerol + Diglucosyl-1,2 dimyristoylglycerol ⇌ 24 CMP + 24 H+ + Myristoyllipoteichoic acid (n=24), linked, unsubstituted  (cytosol)
   Genes: 0000000.0.peg.1750 [g103] and 0000000.0.peg.1751 [g104]

9. myristoyl-lipoteichoic acid synthesis (n=24), linked, N-acetylglucosamine substituted, EC 2.7.8.-
   Myristoyllipoteichoic acid (n=24), linked, unsubstituted + 24 UDP-N-acetyl-alpha-D-glucosamine(2-) ⇌ 24 H+ + Myristoyllipoteichoic acid (n=24), linked, N-acetyl-D-glucosamine + 24 UDP  (cytosol)
   Genes: 0000000.0.peg.2125 [g15]

10. palmitoyl-lipoteichoic acid synthesis (n=24), linked, unsubstituted, EC 2.7.8.12
   24 CDPglycerol + Diglucosyl-1,2 dipalmitoylglycerol ⇌ 24 CMP + 24 H+ + Palmitoyllipoteichoic acid (n=24), linked, unsubstituted  (cytosol)
   Genes: 0000000.0.peg.1750 [g103] and 0000000.0.peg.1751 [g104]

11. palmitoyl-lipoteichoic acid synthesis (n=24), linked, N-acetylglucosamine substituted, EC 2.7.8.-
   Palmitoyllipoteichoic acid (n=24), linked, unsubstituted + 24 UDP-N-acetyl-alpha-D-glucosamine(2-) ⇌ 24 H+ + Palmitoyllipoteichoic acid (n=24), linked, N-acetyl-D-glucosamine + 24 UDP  (cytosol)
   Genes: 0000000.0.peg.2125 [g15]

12. stearoyl-lipoteichoic acid synthesis (n=24), linked, unsubstituted, EC 2.7.8.12
   24 CDPglycerol + Diglucosyl-1,2 distearoylglycerol ⇌ 24 CMP + 24 H+ + Stearoyllipoteichoic acid (n=24), linked, unsubstituted  (cytosol)
   Genes: 0000000.0.peg.1750 [g103] and 0000000.0.peg.1751 [g104]

13. stearoyl-lipoteichoic acid synthesis (n=24), linked, N-acetylglucosamine substituted, EC 2.7.8.-
   Stearoyllipoteichoic acid (n=24), linked, unsubstituted + 24 UDP-N-acetyl-alpha-D-glucosamine(2-) ⇌ 24 H+ + Stearoyllipoteichoic acid (n=24), linked, N-acetyl-D-glucosamine + 24 UDP  (cytosol)
   Genes: 0000000.0.peg.2125 [g15]

14. anteisopentadecanoyl-lipoteichoic acid synthesis (n=24), linked, unsubstituted, EC 2.7.8.12
   24 CDPglycerol + Diglucosyl-1,2 dianteisopentadecanoylglycerol ⇌ Anteisopentadecanoyllipoteichoic acid (n=24), linked, unsubstituted + 24 CMP + 24 H+  (cytosol)
   Genes: 0000000.0.peg.1750 [g103] and 0000000.0.peg.1751 [g104]

15. anteisopentadecanoyl-lipoteichoic acid synthesis (n=24), linked, N-acetylglucosamine substituted, EC 2.7.8.-
   Anteisopentadecanoyllipoteichoic acid (n=24), linked, unsubstituted + 24 UDP-N-acetyl-alpha-D-glucosamine(2-) ⇌ Anteisopentadecanoyllipoteichoic acid (n=24), linked, N-acetyl-D-glucosamine + 24 H+ + 24 UDP  (cytosol)
   Genes: 0000000.0.peg.2125 [g15]

16. anteisoheptadecanoyl-lipoteichoic acid synthesis (n=24), linked, unsubstituted, EC 2.7.8.12
   24 CDPglycerol + Diglucosyl-1,2 dianteisoheptadecanoylglycerol ⇌ Anteisoheptadecanoyllipoteichoic acid (n=24), linked, unsubstituted + 24 CMP + 24 H+  (cytosol)
   Genes: 0000000.0.peg.1750 [g103] and 0000000.0.peg.1751 [g104]

17. anteisoheptadecanoyl-lipoteichoic acid synthesis (n=24), linked, N-acetylglucosamine substituted, EC 2.7.8.-
   Anteisoheptadecanoyllipoteichoic acid (n=24), linked, unsubstituted + 24 UDP-N-acetyl-alpha-D-glucosamine(2-) ⇌ Anteisoheptadecanoyllipoteichoic acid (n=24), linked, N-acetyl-D-glucosamine + 24 H+ + 24 UDP  (cytosol)
   Genes: 0000000.0.peg.2125 [g15]

18. isotetradecanoyl-lipoteichoic acid synthesis (n=24), linked, unsubstituted, EC 2.7.8.12
   24 CDPglycerol + Diglucosyl-1,2 diisotetradecanoylglycerol ⇌ 24 CMP + 24 H+ + Isotetradecanoyllipoteichoic acid (n=24), linked, unsubstituted  (cytosol)
   Genes: 0000000.0.peg.1750 [g103] and 0000000.0.peg.1751 [g104]

19. isotetradecanoyl-lipoteichoic acid synthesis (n=24), linked, N-acetylglucosamine substituted, EC 2.7.8.-
   Isotetradecanoyllipoteichoic acid (n=24), linked, unsubstituted + 24 UDP-N-acetyl-alpha-D-glucosamine(2-) ⇌ 24 H+ + Isotetradecanoyllipoteichoic acid (n=24), linked, N-acetyl-D-glucosamine + 24 UDP  (cytosol)
   Genes: 0000000.0.peg.2125 [g15]

20. isopentadecanoyl-lipoteichoic acid synthesis (n=24), linked, unsubstituted, EC 2.7.8.12
   24 CDPglycerol + Diglucosyl-1,2 diisopentadecanoylglycerol ⇌ 24 CMP + 24 H+ + Isopentadecanoyllipoteichoic acid (n=24), linked, unsubstituted  (cytosol)
   Genes: 0000000.0.peg.1750 [g103] and 0000000.0.peg.1751 [g104]

21. isopentadecanoyl-lipoteichoic acid synthesis (n=24), linked, N-acetylglucosamine substituted, EC 2.7.8.-
   Isopentadecanoyllipoteichoic acid (n=24), linked, unsubstituted + 24 UDP-N-acetyl-alpha-D-glucosamine(2-) ⇌ 24 H+ + Isopentadecanoyllipoteichoic acid (n=24), linked, N-acetyl-D-glucosamine + 24 UDP  (cytosol)
   Genes: 0000000.0.peg.2125 [g15]

22. isohexadecanoyl-lipoteichoic acid synthesis (n=24), linked, unsubstituted, EC 2.7.8.12
   24 CDPglycerol + Diglucosyl-1,2 diisohexadecanoylglycerol ⇌ 24 CMP + 24 H+ + Isohexadecanoyllipoteichoic acid (n=24), linked, unsubstituted  (cytosol)
   Genes: 0000000.0.peg.1750 [g103] and 0000000.0.peg.1751 [g104]

23. isohexadecanoyl-lipoteichoic acid synthesis (n=24), linked, N-acetylglucosamine substituted, EC 2.7.8.-
   Isohexadecanoyllipoteichoic acid (n=24), linked, unsubstituted + 24 UDP-N-acetyl-alpha-D-glucosamine(2-) ⇌ 24 H+ + Isohexadecanoyllipoteichoic acid (n=24), linked, N-acetyl-D-glucosamine + 24 UDP  (cytosol)
   Genes: 0000000.0.peg.2125 [g15]

24. isoheptadecanoyl-lipoteichoic acid synthesis (n=24), linked, unsubstituted, EC 2.7.8.12
   24 CDPglycerol + Diglucosyl-1,2 diisoheptadecanoylglycerol ⇌ 24 CMP + 24 H+ + Isoheptadecanoyllipoteichoic acid (n=24), linked, unsubstituted  (cytosol)
   Genes: 0000000.0.peg.1750 [g103] and 0000000.0.peg.1751 [g104]

25. isoheptadecanoyl-lipoteichoic acid synthesis (n=24), linked, N-acetylglucosamine substituted, EC 2.7.8.-
   Isoheptadecanoyllipoteichoic acid (n=24), linked, unsubstituted + 24 UDP-N-acetyl-alpha-D-glucosamine(2-) ⇌ 24 H+ + Isoheptadecanoyllipoteichoic acid (n=24), linked, N-acetyl-D-glucosamine + 24 UDP  (cytosol)
   Genes: 0000000.0.peg.2125 [g15]

Subsystem: Cell wall biosynthesis